Acarbose and validamycin biosynthesis - Candidatus Liberibacter asiaticus Ishi-1
KEGG pathway lat00525
Organism: Candidatus Liberibacter asiaticus Ishi-1 (Prokaryotes > Bacteria > Alphaproteobacteria > Liberibacter)
Derived from the reference map by orthology, which does not show that the pathway is active here.
Class: Metabolism > Biosynthesis of other secondary metabolites

## Reactions
* D-Glucose 1-phosphate => dTDP-glucose. dTTP + D-Glucose 1-phosphate <=> Diphosphate + dTDP-glucose (R02328, EC 2.7.7.24). Catalysed by glucose-1-phosphate thymidylyltransferase: rfbA (CGUJ_04105).
* dTDP-glucose => dTDP-4-oxo-6-deoxy-D-glucose. dTDP-glucose <=> dTDP-4-oxo-6-deoxy-D-glucose + H2O (R06513, EC 4.2.1.46). Catalysed by dTDP-glucose 4,6-dehydratase: rfbB (CGUJ_04095).

## Compounds on the reference map, across all species
D-Glucose 1-phosphate; dTDP-glucose; dTDP-4-amino-4,6-dideoxy-D-glucose; Acarbose; dTDP-4-oxo-6-deoxy-D-glucose; Validamycin A; 2-epi-5-epi-Valiolone; 2-epi-5-epi-Valiolone 7-phosphate; 5-epi-Valiolone 7-phosphate; 5-epi-Valiolone; 2-Keto-5-epi-valiolone; Valienone; Valienone 7-phosphate; Salbostatin; Cetoniacytone A; Validoxylamine A; alpha-D-Sedoheptulopyranose 7-phosphate; Acarbose 7IV-phosphate; 5-epi-Valiolol 7-phosphate; 1-epi-Valienol 7-phosphate; 1,7-Diphospho-1-epi-valienol; NDP-1-epi-valienol 7-phosphate; dTDP-acarviose-7-phosphate; 1-epi-Valienol 1-phosphate; NDP-1-epi-valienol; Salbostatin 6'-phosphate; Validamine 7-phosphate; Validone 7-phosphate; Validoxylamine A 7'-phosphate; 2-Amino-5-epi-valiolone; 2-Aminovalienone; Cetoniacytone B; Validamycin B; Valienol 1-phosphate; GDP-valienol; Valienol 7-phosphate

## Related pathways
* Pentose phosphate pathway; Amino sugar and nucleotide sugar metabolism
